One subsystem of Lactobacillus reuteri MM4-1A (Tjmoutinho/Lactobacillus), a genome-scale metabolic model of Limosilactobacillus reuteri MM4-1A: 56 reactions and 40 genes.
The model file names no subsystems; reactions are grouped by the subsystem or pathway that their identifiers have in BiGG, VMH, KEGG or MetaCyc, so a group may be only a fragment of its pathway.

1. ATP phosphohydrolase (protein-secreting), EC 3.6.1.15, 3.6.1.3, 3.6.1.5
   H2O + ATP → ADP + Phosphate + H+  (cytosol)
   Genes: 548485_._3_._peg_._1387 or 548485_._3_._peg_._214

2. guanosine-3',5'-bis(diphosphate) 3'-diphosphohydrolase, EC 3.1.7.2
   H2O + Guanosine 3',5'-bis(diphosphate) → PPi + GDP  (cytosol)
   Genes: 548485_._3_._peg_._1112

3. ATP:AMP phosphotransferase, EC 2.7.4.3
   ATP + AMP + H+ ⇌ 2 ADP  (cytosol)
   Genes: 548485_._3_._peg_._803

4. 2'-Deoxyguanosine 5'-triphosphate:oxydized-thioredoxin 2'-oxidoreductase, EC 1.17.4.2
   GTP + trdrd → H2O + dGTP + trdox  (cytosol)
   Genes: 548485_._3_._peg_._1551

5. ATP:dGDP phosphotransferase, EC 2.7.4.6
   ATP + dGDP ⇌ ADP + dGTP  (cytosol)
   Genes: 548485_._3_._peg_._1388

6. 2'-Deoxyadenosine 5'-diphosphate:oxidized-thioredoxin 2'-oxidoreductase, EC 1.17.4.1
   ADP + trdrd ⇌ H2O + dADP + trdox  (cytosol)
   Genes: 548485_._3_._peg_._1692 and 548485_._3_._peg_._1693 and 548485_._3_._peg_._78

7. ATP:dAMP phosphotransferase, EC 2.7.4.11, 2.7.4.3
   ATP + H+ + dAMP ⇌ ADP + dADP  (cytosol)
   Genes: 548485_._3_._peg_._803

8. ATP:dADP phosphotransferase, EC 2.7.4.6
   ATP + dADP ⇌ ADP + dATP  (cytosol)
   Genes: 548485_._3_._peg_._1388

9. 2'-Deoxyguanosine 5'-diphosphate:oxidized-thioredoxin 2'-oxidoreductase, EC 1.17.4.1
   GDP + trdrd ⇌ H2O + dGDP + trdox  (cytosol)
   Genes: 548485_._3_._peg_._1692 and 548485_._3_._peg_._1693 and 548485_._3_._peg_._78

10. ATP:(d)GMP phosphotransferase, EC 2.7.4.12, 2.7.4.8
   ATP + H+ + dGMP ⇌ ADP + dGDP  (cytosol)
   Genes: (548485_._3_._peg_._1512 or 548485_._3_._peg_._201) or (548485_._3_._peg_._1512 or 548485_._3_._peg_._201)

11. 5-phosphoribosylamine:diphosphate phospho-alpha-D-ribosyltransferase (glutamate-amidating), EC 2.4.2.14
   H2O + L-Glutamine + PRPP → PPi + L-Glutamate + H+ + 5-Phosphoribosylamine  (cytosol)
   Genes: 548485_._3_._peg_._8

12. 5-Phospho-D-ribosylamine:glycine ligase (ADP-forming), EC 6.3.4.13
   ATP + Glycine + 5-Phosphoribosylamine → ADP + Phosphate + H+ + GAR  (cytosol)
   Genes: 548485_._3_._peg_._4

13. 10-Formyltetrahydrofolate:5'-phosphoribosylglycinamide formyltransferase, EC 2.1.2.2
   10-Formyltetrahydrofolate + GAR ⇌ H+ + Tetrahydrofolate + N-Formyl-GAR  (cytosol)
   Genes: 548485_._3_._peg_._6 or 548485_._3_._peg_._6

14. 10-Formyltetrahydrofolate:5'-phosphoribosyl-5-amino-4-imidazolecarboxamide formyltransferase, EC 2.1.2.3
   10-Formyltetrahydrofolate + AICAR ⇌ Tetrahydrofolate + FAICAR  (cytosol)
   Genes: 548485_._3_._peg_._5 and 548485_._3_._peg_._5

15. IMP 1,2-hydrolase (decyclizing), EC 2.1.2.3, 3.5.4.10
   H2O + IMP ⇌ FAICAR  (cytosol)
   Genes: 548485_._3_._peg_._5 and 548485_._3_._peg_._5

16. 5'-Phosphoribosylformylglycinamide:L-glutamine amido-ligase (ADP-forming), EC 6.3.5.3
   H2O + ATP + L-Glutamine + N-Formyl-GAR → ADP + Phosphate + L-Glutamate + H+ + 5'-Phosphoribosylformylglycinamidine  (cytosol)
   Genes: 548485_._3_._peg_._10 and 548485_._3_._peg_._11 and 548485_._3_._peg_._9

17. 2-(Formamido)-N1-(5-phosphoribosyl)acetamidine cyclo-ligase (ADP-forming), EC 6.3.3.1
   ATP + 5'-Phosphoribosylformylglycinamidine ⇌ ADP + Phosphate + H+ + AIR  (cytosol)
   Genes: 548485_._3_._peg_._7 or 548485_._3_._peg_._7

18. ATP:GDP phosphotransferase, EC 2.7.4.6
   ATP + GDP ⇌ ADP + GTP  (cytosol)
   Genes: 548485_._3_._peg_._1388

19. Adenosine 5'-monophosphate phosphohydrolase, EC 3.1.3.5
   H2O + AMP → Phosphate + Adenosine  (cytosol)
   Genes: 548485_._3_._peg_._964

20. Adenosine ribohydrolase, EC 3.2.2.1, 3.2.2.7, 3.2.2.8
   H2O + Adenosine ⇌ D-Ribose + Adenine  (cytosol)
   Genes: 548485_._3_._peg_._181

21. Xanthosine ribohydrolase, EC 3.2.2.1, 3.2.2.8
   H2O + Xanthosine ⇌ D-Ribose + XAN  (cytosol)
   Genes: 548485_._3_._peg_._181

22. Inosine ribohydrolase, EC 3.2.2.1, 3.2.2.2, 3.2.2.8
   H2O + Inosine ⇌ D-Ribose + HYXN  (cytosol)
   Genes: 548485_._3_._peg_._181

23. Guanosine ribohydrolase, EC 3.2.2.1, 3.2.2.8
   H2O + Guanosine ⇌ D-Ribose + Guanine  (cytosol)
   Genes: 548485_._3_._peg_._181

24. guanosine:phosphate alpha-D-ribosyltransferase, EC 2.4.2.1, 2.4.2.15
   Phosphate + Guanosine ⇌ Guanine + Ribose 1-phosphate  (cytosol)
   Genes: 548485_._3_._peg_._35

25. GMP:diphosphate 5-phospho-alpha-D-ribosyltransferase, EC 2.4.2.22, 2.4.2.7, 2.4.2.8
   PRPP + Guanine → PPi + H+ + GMP  (cytosol)
   Genes: 548485_._3_._peg_._1840 or 548485_._3_._peg_._363

26. inosine-5'-phosphate:NADP+ oxidoreductase (aminating), EC 1.6.6.8, 1.7.1.7
   NADPH + 2 H+ + GMP → NADP + NH3 + IMP  (cytosol)
   Genes: 548485_._3_._peg_._273

27. IMP:L-aspartate ligase (GDP-forming), EC 6.3.4.4
   GTP + L-Aspartate + IMP → Phosphate + GDP + 2 H+ + Adenylosuccinate  (cytosol)
   Genes: 548485_._3_._peg_._272

28. N6-(1,2-dicarboxyethyl)AMP AMP-lyase (fumarate-forming), EC 4.3.2.2
   Adenylosuccinate ⇌ AMP + Fumarate  (cytosol)
   Genes: 548485_._3_._peg_._13 or 548485_._3_._peg_._13

29. 1-(5'-Phosphoribosyl)-5-amino-4-(N-succinocarboxamide)-imidazole AMP-lyase, EC 4.3.2.2
   SAICAR ⇌ H+ + Fumarate + AICAR  (cytosol)
   Genes: 548485_._3_._peg_._13 or 548485_._3_._peg_._13

30. Inosine 5'-monophosphate phosphohydrolase, EC 3.1.3.5, 3.1.3.99
   H2O + IMP → Phosphate + Inosine  (cytosol)
   Genes: 548485_._3_._peg_._964

31. inosine:phosphate alpha-D-ribosyltransferase, EC 2.4.2.1, 2.4.2.15
   Phosphate + Inosine ⇌ HYXN + Ribose 1-phosphate  (cytosol)
   Genes: 548485_._3_._peg_._35

32. IMP:diphosphate phospho-D-ribosyltransferase, EC 2.4.2.8
   PRPP + HYXN → PPi + H+ + IMP  (cytosol)
   Genes: 548485_._3_._peg_._1840 or 548485_._3_._peg_._363

33. IMP:NAD+ oxidoreductase, EC 1.1.1.205
   H2O + NAD + IMP ⇌ NADH + H+ + XMP  (cytosol)
   Genes: 548485_._3_._peg_._33

34. Xanthosine 5'-phosphate phosphohydrolase, EC 3.1.3.5
   H2O + XMP → Phosphate + Xanthosine  (cytosol)
   Genes: 548485_._3_._peg_._964

35. Xanthosine:orthophosphate ribosyltransferase, EC 2.4.2.-, 2.4.2.1
   Phosphate + Xanthosine ⇌ XAN + Ribose 1-phosphate  (cytosol)
   Genes: 548485_._3_._peg_._35

36. XMP:pyrophosphate phosphoribosyltransferase, EC 2.4.2.22, 2.4.2.8
   PRPP + XAN → PPi + H+ + XMP  (cytosol)
   Genes: (548485_._3_._peg_._1840 or 548485_._3_._peg_._363) or 548485_._3_._peg_._818

37. Adenosine:phosphate alpha-D-ribosyltransferase, EC 2.4.2.1
   Phosphate + Adenosine ⇌ Adenine + Ribose 1-phosphate  (cytosol)
   Genes: 548485_._3_._peg_._35

38. Deoxyadenosine:orthophosphate ribosyltransferase, EC 2.4.2.1
   Phosphate + Deoxyadenosine ⇌ Adenine + deoxyribose-1-phosphate  (cytosol)
   Genes: 548485_._3_._peg_._35

39. Deoxyguanosine:orthophosphate ribosyltransferase, EC 2.4.2.1, 2.4.2.4
   Phosphate + Deoxyguanosine ⇌ Guanine + deoxyribose-1-phosphate  (cytosol)
   Genes: 548485_._3_._peg_._35

40. Deoxyinosine:orthophosphate ribosyltransferase, EC 2.4.2.1, 2.4.2.4
   Phosphate + Deoxyinosine ⇌ HYXN + deoxyribose-1-phosphate  (cytosol)
   Genes: 548485_._3_._peg_._35

41. urate-3-ribonucleoside:phosphate D-ribosyltransferase, EC 2.4.2.16
   Phosphate + Urate-3-ribonucleoside ⇌ Urate + Ribose 1-phosphate  (cytosol)
   Genes: 548485_._3_._peg_._36

42. Guanosine 5'-monophosphate phosphohydrolase, EC 3.1.3.5
   H2O + GMP → Phosphate + Guanosine  (cytosol)
   Genes: 548485_._3_._peg_._964

43. ATP:GMP phosphotransferase, EC 2.7.4.8
   ATP + H+ + GMP ⇌ ADP + GDP  (cytosol)
   Genes: (548485_._3_._peg_._1512 or 548485_._3_._peg_._201) or (548485_._3_._peg_._1512 or 548485_._3_._peg_._201)

44. ATP:adenosine 5'-phosphotransferase, EC 2.7.1.20, 2.7.1.74
   ATP + Adenosine ⇌ ADP + AMP + H+  (cytosol)
   Genes: 548485_._3_._peg_._1440

45. 1-(5-Phosphoribosyl)-5-amino-4-carboxyimidazole:L-aspartate ligase (ADP-forming), EC 6.3.2.6
   ATP + L-Aspartate + 5'-Phosphoribosyl-4-carboxy-5-aminoimidazole → ADP + Phosphate + H+ + SAICAR  (cytosol)
   Genes: 548485_._3_._peg_._12 or 548485_._3_._peg_._7

46. ATP:IDP phosphotransferase, EC 2.7.4.6
   ATP + IDP ⇌ ADP + ITP  (cytosol)
   Genes: 548485_._3_._peg_._1388

47. ADPribose ribophosphohydrolase, EC 3.6.1.-, 3.6.1.13, 3.6.1.21
   H2O + ADPribose → AMP + 2 H+ + ribose-5-phosphate  (cytosol)
   Genes: 548485_._3_._peg_._1173 or 548485_._3_._peg_._994

48. ATP:GTP 3'-diphosphotransferase, EC 2.7.6.5
   ATP + GTP ⇌ AMP + 2 H+ + Guanosine 5'-triphosphate,3'-diphosphate  (cytosol)
   Genes: 548485_._3_._peg_._1112 or (548485_._3_._peg_._1857 or 548485_._3_._peg_._283)

49. ATP:carbamate phosphotransferase, EC 2.7.2.2
   ATP + CO2 + NH3 ⇌ ADP + 2 H+ + Carbamoylphosphate  (cytosol)
   Genes: 548485_._3_._peg_._603

50. 5-Hydroxyisourate amidohydrolase, EC 3.5.2.17
   H2O + 5-Hydroxyisourate → H+ + 5-Hydroxy-2-oxo-4-ureido-2,5-dihydro-1H-imidazole-5-carboxylate  (cytosol)
   Genes: 548485_._3_._peg_._25

51. rxn04457
   5-Hydroxy-2-oxo-4-ureido-2,5-dihydro-1H-imidazole-5-carboxylate → CO2 + (R)-Allantoin  (cytosol)

52. 2'-Deoxyadenosine 5'-triphosphate:oxydized-thioredoxin 2'-oxidoreductase, EC 1.17.4.2
   ATP + trdrd → H2O + dATP + trdox  (cytosol)
   Genes: 548485_._3_._peg_._1551

53. 2'-Deoxyguanosine 5'-monophosphate phosphohydrolase, EC 3.1.3.5
   H2O + dGMP → Phosphate + Deoxyguanosine  (cytosol)
   Genes: 548485_._3_._peg_._964

54. ATP:deoxyguanosine 5'-phosphotransferase, EC 2.7.1.113
   ATP + Deoxyguanosine ⇌ ADP + H+ + dGMP  (cytosol)
   Genes: ((548485_._3_._peg_._1579 or 548485_._3_._peg_._767) and (548485_._3_._peg_._1579 or 548485_._3_._peg_._767)) or (548485_._3_._peg_._1579 or 548485_._3_._peg_._767)

55. ATP:deoxyadenosine 5'-phosphotransferase, EC 2.7.1.76
   ATP + Deoxyadenosine ⇌ ADP + H+ + dAMP  (cytosol)
   Genes: (548485_._3_._peg_._1579 or 548485_._3_._peg_._767) and (548485_._3_._peg_._1579 or 548485_._3_._peg_._767)

56. 2'-Deoxyadenosine 5'-monophosphate phosphohydrolase, EC 3.1.3.5
   H2O + dAMP → Phosphate + Deoxyadenosine  (cytosol)
   Genes: 548485_._3_._peg_._964

Genes: 548485_._3_._peg_._1840, 548485_._3_._peg_._363, 548485_._3_._peg_._1387, 548485_._3_._peg_._214, 548485_._3_._peg_._35, 548485_._3_._peg_._13, 548485_._3_._peg_._1112, 548485_._3_._peg_._273, 548485_._3_._peg_._803, 548485_._3_._peg_._964, 548485_._3_._peg_._1551, 548485_._3_._peg_._1579, 548485_._3_._peg_._767, 548485_._3_._peg_._181, 548485_._3_._peg_._8, 548485_._3_._peg_._1388, 548485_._3_._peg_._272, 548485_._3_._peg_._1512, 548485_._3_._peg_._201, 548485_._3_._peg_._12, 548485_._3_._peg_._7, 548485_._3_._peg_._818, 548485_._3_._peg_._5, 548485_._3_._peg_._1173, 548485_._3_._peg_._994, 548485_._3_._peg_._4, 548485_._3_._peg_._36, 548485_._3_._peg_._1692, 548485_._3_._peg_._1693, 548485_._3_._peg_._78, 548485_._3_._peg_._1857, 548485_._3_._peg_._283, 548485_._3_._peg_._33, 548485_._3_._peg_._10, 548485_._3_._peg_._11, 548485_._3_._peg_._9, 548485_._3_._peg_._1440, 548485_._3_._peg_._603, 548485_._3_._peg_._25, 548485_._3_._peg_._6

Subsystem: Purine metabolism